# Metabolic pathways - Pseudoxanthomonas winnipegensis (part 7 of 8)
KEGG pathway pwi01100
Organism: Pseudoxanthomonas winnipegensis (Prokaryotes > Bacteria > other Gammaproteobacteria > Pseudoxanthomonas)
The steps and any description are KEGG's general ones. This genome's genes are matched to them by orthology.

## Further reactions
* 2-Polyprenyl-6-methoxy-1,4-benzoquinone <=> 2-Polyprenyl-3-methyl-6-methoxy-1,4-benzoquinone. 2-Polyprenyl-6-methoxy-1,4-benzoquinone + S-Adenosyl-L-methionine <=> 2-Polyprenyl-3-methyl-6-methoxy-1,4-benzoquinone + S-Adenosyl-L-homocysteine (R08774). Catalysed by demethylmenaquinone methyltransferase / 2-methoxy-6-polyprenyl-1,4-benzoquinol methylase: ubiE.
* 2-Polyprenyl-3-methyl-6-methoxy-1,4-benzoquinone <=> 2-Polyprenyl-3-methyl-5-hydroxy-6-methoxy-1,4-benzoquinone. 2-Polyprenyl-3-methyl-6-methoxy-1,4-benzoquinone + Reduced acceptor + Oxygen <=> 2-Polyprenyl-3-methyl-5-hydroxy-6-methoxy-1,4-benzoquinone + Acceptor + H2O (R08775, EC 1.14.13.-). Catalysed by 3-demethoxyubiquinol 3-hydroxylase: MWN52_07050; 3-demethoxyubiquinol 3-hydroxylase: coq7.
* Links Ubiquinol and Ubiquinone. 2 Ubiquinol + Oxygen + 4 H+ <=> 2 Ubiquinone + 2 H2O + 4 H+ (R11325, EC 7.1.1.7). Catalysed by cytochrome bd ubiquinol oxidase subunit I: MWN52_16340; cytochrome bd ubiquinol oxidase subunit II: cydB (MWN52_16335).
* Links Ubiquinol and Ubiquinone. 2 Ubiquinol + Oxygen + 8 H+ <=> 2 Ubiquinone + 2 H2O + 8 H+ (R11335, EC 7.1.1.3). Catalysed by cytochrome o ubiquinol oxidase subunit II: cyoA (MWN52_07355); cytochrome o ubiquinol oxidase subunit I: cyoB (MWN52_07360).
* meso-2,6-Diaminoheptanedioate <=> UDP-N-acetylmuramoyl-L-alanyl-gamma-D-glutamyl-meso-2,6-diaminopimelate. ATP + UDP-N-acetylmuramoyl-L-alanyl-D-glutamate + meso-2,6-Diaminoheptanedioate <=> ADP + Orthophosphate + UDP-N-acetylmuramoyl-L-alanyl-gamma-D-glutamyl-meso-2,6-diaminopimelate (R02788, EC 6.3.2.13). Catalysed by UDP-N-acetylmuramoyl-L-alanyl-D-glutamate--2,6-diaminopimelate ligase: MWN52_03350.
* UDP-N-acetylmuramoyl-L-alanyl-gamma-D-glutamyl-meso-2,6-diaminopimelate <=> UDP-N-acetylmuramoyl-L-alanyl-D-glutamyl-6-carboxy-L-lysyl-D-alanyl-D-alanine. ATP + UDP-N-acetylmuramoyl-L-alanyl-gamma-D-glutamyl-meso-2,6-diaminopimelate + D-Alanyl-D-alanine <=> ADP + Orthophosphate + UDP-N-acetylmuramoyl-L-alanyl-D-glutamyl-6-carboxy-L-lysyl-D-alanyl-D-alanine (R04617, EC 6.3.2.10). Catalysed by UDP-N-acetylmuramoyl-tripeptide--D-alanyl-D-alanine ligase: MWN52_03355.
* UDP-N-acetylmuramoyl-L-alanyl-D-glutamyl-6-carboxy-L-lysyl-D-alanyl-D-alanine <=> Undecaprenyl-diphospho-N-acetylmuramoyl-L-alanyl-D-glutamyl-meso-2,6-diaminopimeloyl-D-alanyl-D-alanine. UDP-N-acetylmuramoyl-L-alanyl-D-glutamyl-6-carboxy-L-lysyl-D-alanyl-D-alanine + di-trans,poly-cis-Undecaprenyl phosphate <=> UMP + Undecaprenyl-diphospho-N-acetylmuramoyl-L-alanyl-D-glutamyl-meso-2,6-diaminopimeloyl-D-alanyl-D-alanine (R05630, EC 2.7.8.13). Catalysed by phospho-N-acetylmuramoyl-pentapeptide-transferase: mraY (MWN52_03360).
* UDP-glucose <=> D-Glucose 1-phosphate. UDP-glucose + H2O <=> UMP + D-Glucose 1-phosphate (R00287, EC 3.6.1.9). Catalysed by nucleoside triphosphate diphosphatase: mazG.
* Sucrose <=> D-Glucose + D-Fructose. Sucrose + H2O <=> D-Fructose + D-Glucose (R00801, EC 3.2.1.20). Catalysed by alpha-glucosidase: MWN52_01470, MWN52_11800.
* Sucrose <=> D-Fructose. Sucrose + Amylose <=> D-Fructose + Amylose (R01823, EC 2.4.1.4). Catalysed by amylosucrase: MWN52_18935.
* UDP-glucose <=> alpha,alpha'-Trehalose 6-phosphate. UDP-glucose + alpha-D-Glucose 6-phosphate <=> UDP + alpha,alpha'-Trehalose 6-phosphate (R02737, EC 2.4.1.15). Catalysed by trehalose 6-phosphate synthase: otsA (MWN52_02450).
* alpha,alpha'-Trehalose 6-phosphate <=> alpha,alpha-Trehalose. alpha,alpha'-Trehalose 6-phosphate + H2O <=> alpha,alpha-Trehalose + Orthophosphate (R02778, EC 3.1.3.12). Catalysed by trehalose 6-phosphate phosphatase: otsB (MWN52_02460).
* Cellobiose <=> D-Glucose. Cellobiose + H2O <=> 2 D-Glucose (R00306, EC 3.2.1.21). Catalysed by beta-glucosidase: MWN52_07590, MWN52_08225, bglX.
* Cellulose <=> Cellodextrin. Cellulose + H2O <=> Cellulose + Cellodextrin (R11307, EC 3.2.1.4). Catalysed by endoglucanase: MWN52_00825, MWN52_00830, MWN52_02725.
* Cellodextrin <=> Cellobiose. Cellodextrin + (n-2) H2O <=> (n-2) D-Glucose + Cellobiose (R02887, EC 3.2.1.21). Catalysed by beta-glucosidase: MWN52_07590, MWN52_08225, bglX.
* Cellodextrin <=> Cellobiose (R11308, EC 3.2.1.4). Catalysed by endoglucanase: MWN52_00825, MWN52_00830, MWN52_02725.
* beta-D-Glucoside <=> D-Glucose. beta-D-Glucoside + H2O <=> D-Glucose + ROH (R03527, EC 3.2.1.21). Catalysed by beta-glucosidase: MWN52_07590, MWN52_08225, bglX.
* L-Arabinono-1,4-lactone <=> L-Arabinonate. L-Arabinono-1,4-lactone + H2O <=> L-Arabinonate (R02526, EC 3.1.1.15). Catalysed by L-arabinonolactonase: MWN52_06705.
* O-Succinyl-L-homoserine <=> 2-Oxobutanoate. O-Succinyl-L-homoserine + H2O <=> 2-Oxobutanoate + Succinate + Ammonia (R00999, EC 2.5.1.48). Catalysed by cystathionine gamma-synthase: MWN52_14505.
* O-Succinyl-L-homoserine <=> L-Homocysteine. O-Succinyl-L-homoserine + Hydrogen sulfide <=> L-Homocysteine + Succinate (R01288, EC 2.5.1.48). Catalysed by cystathionine gamma-synthase: MWN52_14505.
* Toluate <=> cis-1,2-Dihydroxy-4-methylcyclohexa-3,5-diene-1-carboxylate. Toluate + Oxygen + NADPH + H+ <=> cis-1,2-Dihydroxy-4-methylcyclohexa-3,5-diene-1-carboxylate + NADP+ (R05291, EC 1.14.12.-). Catalysed by benzoate/toluate 1,2-dioxygenase subunit alpha: MWN52_14995; benzoate/toluate 1,2-dioxygenase subunit beta: benB; benzoate/toluate 1,2-dioxygenase reductase component: MWN52_14985.
* cis-1,2-Dihydroxy-4-methylcyclohexa-3,5-diene-1-carboxylate <=> 4-Methylcatechol. cis-1,2-Dihydroxy-4-methylcyclohexa-3,5-diene-1-carboxylate + NADP+ <=> 4-Methylcatechol + CO2 + NADPH + H+ (R05293, EC 1.3.1.67). Catalysed by dihydroxycyclohexadiene carboxylate dehydrogenase: MWN52_14980.
* (Indol-3-yl)acetamide <=> Indole-3-acetate. (Indol-3-yl)acetamide + H2O <=> Indole-3-acetate + Ammonia (R03096, EC 3.5.1.4). Catalysed by amidase: MWN52_05470.
* 3-Oxoadipyl-CoA <=> 3-Oxoadipate. Succinyl-CoA + 3-Oxoadipate <=> Succinate + 3-Oxoadipyl-CoA (R02990, EC 2.8.3.6). Catalysed by 3-oxoadipate CoA-transferase, alpha subunit: MWN52_01435; 3-oxoadipate CoA-transferase, beta subunit: MWN52_01430.
* L-Formylkynurenine <=> Formylanthranilate. L-Formylkynurenine + H2O <=> Formylanthranilate + L-Alanine (R03936, EC 3.7.1.3). Catalysed by kynureninase: kynU.
* Anthranilate <=> L-Kynurenine. L-Kynurenine + H2O <=> Anthranilate + L-Alanine (R00987, EC 3.7.1.3). Catalysed by kynureninase: kynU.
* 3-Hydroxyanthranilate <=> Cinnavalininate. 2 3-Hydroxyanthranilate + 4 Oxygen <=> Cinnavalininate + 2 Superoxide + 2 Hydrogen peroxide + 2 H+ (R02670, EC 1.11.1.21, 1.11.1.6). Catalysed by catalase: MWN52_19140, MWN52_19345; catalase-peroxidase: katG.
* Nicotinate D-ribonucleotide <=> Nicotinate. Nicotinate D-ribonucleotide + Diphosphate + ADP + Orthophosphate <=> Nicotinate + 5-Phospho-alpha-D-ribose 1-diphosphate + ATP + H2O + H+ (R01724, EC 6.3.4.21). Catalysed by nicotinate phosphoribosyltransferase: pncB (MWN52_03205).
* Nicotinate <=> Nicotinamide. Nicotinamide + H2O <=> Nicotinate + Ammonia (R01268, EC 3.5.1.19). Catalysed by nicotinamidase/pyrazinamidase: MWN52_19090.
* Nicotinate D-ribonucleotide <=> Deamino-NAD+. Deamino-NAD+ + H2O <=> AMP + Nicotinate D-ribonucleotide (R03004, EC 3.6.1.22, 3.6.1.9). Catalysed by NAD+ diphosphatase: nudC (MWN52_16220); nucleoside triphosphate diphosphatase: mazG.
* Nicotinate D-ribonucleotide <=> Nicotinate D-ribonucleoside. Nicotinate D-ribonucleotide + H2O <=> Nicotinate D-ribonucleoside + Orthophosphate (R03346, EC 3.1.3.5). Catalysed by 5'-nucleotidase: MWN52_10515; 5'/3'-nucleotidase: surE.
* NAD+ <=> NADP+. ATP + NAD+ <=> ADP + NADP+ (R00104, EC 2.7.1.23). Catalysed by NAD+ kinase: MWN52_10520.
* NAD+ <=> NADP+. NADPH + NAD+ + H+ <=> NADP+ + NADH + H+ (R13176, EC 7.1.1.1). Catalysed by proton-translocating NAD(P)+ transhydrogenase subunit alpha: MWN52_05060, MWN52_05080; proton-translocating NAD(P)+ transhydrogenase subunit beta: MWN52_05085.
* dGDP <=> dGTP. dGTP + Pyruvate <=> dGDP + Phosphoenolpyruvate (R01858, EC 2.7.1.40). Catalysed by pyruvate kinase: pyk.
* dGDP <=> dGMP. ATP + dGMP <=> ADP + dGDP (R02090, EC 2.7.4.8). Catalysed by guanylate kinase: gmk.
* dCDP <=> dCMP. ATP + dCMP <=> ADP + dCDP (R01665, EC 2.7.4.25). Catalysed by CMP/dCMP kinase: cmk.
* 4-Methyl-2-oxopentanoate <=> L-Leucine. L-Leucine + H2O + NAD+ <=> 4-Methyl-2-oxopentanoate + Ammonia + NADH + H+ (R01088, EC 1.4.1.9). Catalysed by leucine dehydrogenase: MWN52_09000.
* Links Enzyme N6-(lipoyl)lysine + 4-Methyl-2-oxopentanoate and [Dihydrolipoyllysine-residue (2-methylpropanoyl)transferase] S-(3-methylbutanoyl)dihydrolipoyllysine. 4-Methyl-2-oxopentanoate + Enzyme N6-(lipoyl)lysine <=> [Dihydrolipoyllysine-residue (2-methylpropanoyl)transferase] S-(3-methylbutanoyl)dihydrolipoyllysine + CO2 (R01702, EC 1.2.4.4). Catalysed by 2-oxoisovalerate dehydrogenase E1 component subunit alpha: pdhA; 2-oxoisovalerate dehydrogenase E1 component subunit beta: MWN52_16745.
* L-Alanine <=> D-Alanine (R00401, EC 5.1.1.1). Catalysed by alanine racemase: alr (MWN52_14935).
* (1R,6S)-1,6-Dihydroxycyclohexa-2,4-diene-1-carboxylate <=> Benzoate. Benzoate + NADPH + H+ + Oxygen <=> (1R,6S)-1,6-Dihydroxycyclohexa-2,4-diene-1-carboxylate + NADP+ (R05622, EC 1.14.12.10). Catalysed by benzoate/toluate 1,2-dioxygenase subunit alpha: MWN52_14995; benzoate/toluate 1,2-dioxygenase subunit beta: benB; benzoate/toluate 1,2-dioxygenase reductase component: MWN52_14985.
* 4-Guanidinobutanamide <=> 4-Guanidinobutanoate. 4-Guanidinobutanamide + H2O <=> 4-Guanidinobutanoate + Ammonia (R03180, EC 3.5.1.4). Catalysed by amidase: MWN52_05470.
* L-Arginine <=> D-Arginine (R00567, EC 5.1.1.10). Catalysed by amino-acid racemase: MWN52_06660.
* Indole <=> L-Tryptophan. L-Serine + Indole <=> L-Tryptophan + H2O (R00674, EC 4.2.1.20). Catalysed by tryptophan synthase alpha chain: trpA; tryptophan synthase beta chain: trpB.
* 3-Dehydroshikimate <=> Shikimate. Shikimate + PQQ <=> 3-Dehydroshikimate + PQQH2 (R02415, EC 1.1.5.8). Catalysed by quinate dehydrogenase (quinone): MWN52_01390.
* Pyridoxal phosphate <=> Pyridoxamine phosphate. Pyridoxamine phosphate + H2O + Oxygen <=> Pyridoxal phosphate + Ammonia + Hydrogen peroxide (R00277, EC 1.4.3.5). Catalysed by pyridoxamine 5'-phosphate oxidase: pdxH.
* Pyridoxamine phosphate <=> Pyridoxamine. ATP + Pyridoxamine <=> ADP + Pyridoxamine phosphate (R02493, EC 2.7.1.35). Catalysed by pyridoxine kinase: pdxY.
* D-Glucono-1,5-lactone <=> D-Glucose. D-Glucose + Ubiquinone <=> D-Glucono-1,5-lactone + Ubiquinol (R06620, EC 1.1.5.2). Catalysed by quinoprotein glucose dehydrogenase: MWN52_03230.
* D-Gluconic acid <=> 6-Phospho-D-gluconate. ATP + D-Gluconic acid <=> ADP + 6-Phospho-D-gluconate (R01737, EC 2.7.1.12). Catalysed by gluconokinase: MWN52_11955.
* O-Phospho-L-serine <=> L-Cysteine. O-Phospho-L-serine + Hydrogen sulfide <=> L-Cysteine + Orthophosphate (R07274, EC 2.5.1.47). Catalysed by cysteine synthase: cysK, MWN52_16530.
* Tryptamine <=> Indole-3-acetaldehyde. Tryptamine + H2O + Oxygen <=> Indole-3-acetaldehyde + Ammonia + Hydrogen peroxide (R02173, EC 1.4.3.4). Catalysed by monoamine oxidase: MWN52_03855.
* Thymidine <=> dTMP. ATP + Thymidine <=> ADP + dTMP (R01567, EC 2.7.1.21). Catalysed by thymidine kinase: MWN52_01785.
* dTTP <=> dTMP. dTTP + H2O <=> dTMP + Diphosphate (R11323, EC 3.6.1.9, 3.6.1.-). Catalysed by nucleoside triphosphate diphosphatase: mazG; nucleoside triphosphate pyrophosphatase: MWN52_12320.
* dTMP <=> Thymine. dTMP + H2O <=> Thymine + 2-Deoxy-D-ribose 1-phosphate (R12956, EC 3.2.2.10). Catalysed by pyrimidine/purine-5'-nucleotide nucleosidase: ppnN.
* Thymidine <=> dTMP. dTMP + H2O <=> Thymidine + Orthophosphate (R01569, EC 3.1.3.5). Catalysed by 5'-nucleotidase: MWN52_10515; 5'/3'-nucleotidase: surE.
* 3-Hydroxypimeloyl-CoA <=> 3-Oxopimeloyl-CoA. 3-Hydroxypimeloyl-CoA + NAD+ <=> 3-Oxopimeloyl-CoA + NADH + H+ (R05305, EC 1.1.1.35). Catalysed by 3-hydroxyacyl-CoA dehydrogenase / enoyl-CoA hydratase / 3-hydroxybutyryl-CoA epimerase: MWN52_06490; 3-hydroxyacyl-CoA dehydrogenase: MWN52_09150.
* 3-Oxopimeloyl-CoA <=> Glutaryl-CoA. 3-Oxopimeloyl-CoA + CoA <=> Glutaryl-CoA + Acetyl-CoA (R05586, EC 2.3.1.16). Catalysed by acetyl-CoA acyltransferase: MWN52_09145.
* Biotin <=> Biotinyl-5'-AMP. ATP + Biotin <=> Diphosphate + Biotinyl-5'-AMP (R01074, EC 6.3.4.15). Catalysed by BirA family transcriptional regulator, biotin operon repressor / biotin---[acetyl-CoA-carboxylase] ligase: birA (MWN52_16820).
* Biotinyl-5'-AMP <=> Holo-[carboxylase]. Biotinyl-5'-AMP + Apo-[carboxylase] <=> AMP + Holo-[carboxylase] (R05145, EC 6.3.4.15). Catalysed by BirA family transcriptional regulator, biotin operon repressor / biotin---[acetyl-CoA-carboxylase] ligase: birA.
* Naphthalene-1,2-diol <=> 1-Hydroxy-2-naphthoate. 1-Hydroxy-2-naphthoate + NADH + H+ + Oxygen <=> Naphthalene-1,2-diol + CO2 + NAD+ + H2O (R05632, EC 1.14.13.1). Catalysed by salicylate hydroxylase: salA (MWN52_14975).
* Salicylate <=> Catechol. Salicylate + Oxygen + NADH + H+ <=> Catechol + CO2 + NAD+ + H2O (R00818, EC 1.14.13.1). Catalysed by salicylate hydroxylase: salA.
* Allantoate <=> (S)-Ureidoglycine. Allantoate + H2O <=> (S)-Ureidoglycine + Ammonia + CO2 (R02423, EC 3.5.3.9). Catalysed by allantoate deiminase: MWN52_08860.
* HCO3- <=> CO2. HCO3- + H+ <=> CO2 + H2O (R10092, EC 4.2.1.1). Catalysed by carbonic anhydrase: can (MWN52_10435).
* (S)-Ureidoglycine <=> Glycine. (S)-Ureidoglycine + Glyoxylate <=> Glycine + Oxalureate (R10908, EC 2.6.1.112). Catalysed by (S)-ureidoglycine---glyoxylate transaminase: MWN52_08865.
* Maltose <=> D-Glucose. Maltose + H2O <=> 2 D-Glucose (R00028, EC 3.2.1.20). Catalysed by alpha-glucosidase: MWN52_01470, MWN52_11800.
* Maltose <=> D-Glucose. Amylose + n D-Glucose <=> n Maltose (R05196, EC 2.4.1.25). Catalysed by 4-alpha-glucanotransferase: MWN52_16960.
* S-Adenosyl-L-homocysteine <=> S-Inosyl-L-homocysteine. S-Adenosyl-L-homocysteine + H2O <=> S-Inosyl-L-homocysteine + Ammonia (R00193, EC 3.5.4.28). Catalysed by 5-methylthioadenosine/S-adenosylhomocysteine deaminase: MWN52_10625.
* 7,8-Dihydrobiopterin <=> Biopterin. 7,8-Dihydrobiopterin + NADP+ <=> Biopterin + NADPH + H+ (R12644, EC 1.5.1.33). Catalysed by pteridine reductase: MWN52_17525.
* Tetrahydrobiopterin <=> Biopterin. Tetrahydrobiopterin + 2 NADP+ <=> Biopterin + 2 NADPH + 2 H+ (R01812, EC 1.5.1.33). Catalysed by pteridine reductase: MWN52_17525.
* Tetrahydrobiopterin <=> 4a-Hydroxytetrahydrobiopterin. L-Phenylalanine + Tetrahydrobiopterin + Oxygen <=> L-Tyrosine + 4a-Hydroxytetrahydrobiopterin (R07211, EC 1.14.16.1). Catalysed by phenylalanine-4-hydroxylase: phhA.
* 4a-Hydroxytetrahydrobiopterin <=> Dihydrobiopterin. 4a-Hydroxytetrahydrobiopterin <=> Dihydrobiopterin + H2O (R04734, EC 4.2.1.96). Catalysed by 4a-hydroxytetrahydrobiopterin dehydratase: MWN52_09030.
* Tetrahydrobiopterin <=> 7,8-Dihydrobiopterin. Tetrahydrobiopterin + NADP+ <=> 7,8-Dihydrobiopterin + NADPH + H+ (R11765, EC 1.5.1.3, 1.5.1.33). Catalysed by dihydrofolate reductase: MWN52_06965; pteridine reductase: MWN52_17525.
* Naringenin <=> Naringenin 7-O-beta-D-glucoside. Naringenin 7-O-beta-D-glucoside + H2O <=> Naringenin + beta-D-Glucose (R13081, EC 3.2.1.21). Catalysed by beta-glucosidase: MWN52_07590, MWN52_08225, bglX.
* Tyramine <=> 4-Hydroxyphenylacetaldehyde. Tyramine + H2O + Oxygen <=> 4-Hydroxyphenylacetaldehyde + Ammonia + Hydrogen peroxide (R02382, EC 1.4.3.4). Catalysed by monoamine oxidase: MWN52_03855.
* (S)-4-Hydroxymandelonitrile <=> Dhurrin. Dhurrin + H2O <=> (S)-4-Hydroxymandelonitrile + beta-D-Glucose (R10035, EC 3.2.1.21). Catalysed by beta-glucosidase: MWN52_07590, MWN52_08225, bglX.
* N-Acylsphingosine <=> Glucosylceramide. Glucosylceramide + H2O <=> D-Glucose + N-Acylsphingosine (R01498, EC 3.2.1.45). Catalysed by glucosylceramidase: MWN52_00505, MWN52_11845.
* Reduced FMN <=> Prenylated FMNH2. Dimethylallyl phosphate + Reduced FMN <=> Prenylated FMNH2 + Orthophosphate (R11225, EC 2.5.1.129). Catalysed by flavin prenyltransferase: MWN52_02935.
* S-(Hydroxymethyl)glutathione <=> S-Formylglutathione. S-(Hydroxymethyl)glutathione + NAD+ <=> S-Formylglutathione + NADH + H+ (R06983, EC 1.1.1.284). Catalysed by S-(hydroxymethyl)glutathione dehydrogenase / alcohol dehydrogenase: MWN52_17335.
* S-Formylglutathione <=> Formate. S-Formylglutathione + H2O <=> Formate + Glutathione (R00527, EC 3.1.2.12). Catalysed by S-formylglutathione hydrolase: fghA (MWN52_17330).
* Molybdoenzyme molybdenum cofactor <=> Guanylyl molybdenum cofactor. Molybdoenzyme molybdenum cofactor + GTP <=> Guanylyl molybdenum cofactor + Diphosphate (R11581, EC 2.7.7.77). Catalysed by molybdenum cofactor guanylyltransferase: MWN52_14895.
* Molybdoenzyme molybdenum cofactor <=> Cytidylyl molybdenum cofactor. Molybdoenzyme molybdenum cofactor + CTP <=> Cytidylyl molybdenum cofactor + Diphosphate (R11582, EC 2.7.7.76). Catalysed by molybdenum cofactor cytidylyltransferase: MWN52_16070.
* Dopamine <=> 3,4-Dihydroxyphenylacetaldehyde. Dopamine + H2O + Oxygen <=> 3,4-Dihydroxyphenylacetaldehyde + Ammonia + Hydrogen peroxide (R04300, EC 1.4.3.4). Catalysed by monoamine oxidase: MWN52_03855.
* 3-Methoxytyramine <=> 3-Methoxy-4-hydroxyphenylacetaldehyde. 3-Methoxytyramine + H2O + Oxygen <=> 3-Methoxy-4-hydroxyphenylacetaldehyde + Hydrogen peroxide + Ammonia (R04890, EC 1.4.3.4). Catalysed by monoamine oxidase: MWN52_03855.
* Propanoate <=> Propanoyl-CoA. ATP + Propanoate + CoA <=> AMP + Diphosphate + Propanoyl-CoA (R00925, EC 6.2.1.1, 6.2.1.17). Catalysed by acetyl-CoA synthetase: MWN52_04045, acs; propionyl-CoA synthetase: prpE (MWN52_05525).
* D-Galactosamine 6-phosphate <=> D-Tagatose 6-phosphate. D-Galactosamine 6-phosphate + H2O <=> D-Tagatose 6-phosphate + Ammonia (R08365, EC 3.5.99.-). Catalysed by D-galactosamine 6-phosphate deaminase/isomerase: MWN52_01475, MWN52_04730.
* D-Tagatose 6-phosphate <=> D-Tagatose 1,6-bisphosphate. D-Tagatose 6-phosphate + ATP <=> D-Tagatose 1,6-bisphosphate + ADP (R03236, EC 2.7.1.11). Catalysed by ATP-dependent phosphofructokinase / diphosphate-dependent phosphofructokinase: MWN52_14770.
* D-Tagatose 1,6-bisphosphate <=> D-Glyceraldehyde 3-phosphate. D-Tagatose 1,6-bisphosphate <=> Glycerone phosphate + D-Glyceraldehyde 3-phosphate (R01069, EC 4.1.2.40). Catalysed by D-tagatose-1,6-bisphosphate aldolase subunit GatZ/KbaZ: MWN52_04735.
* myo-Inositol 4-phosphate <=> myo-Inositol. myo-Inositol 4-phosphate + H2O <=> myo-Inositol + Orthophosphate (R01186, EC 3.1.3.25). Catalysed by myo-inositol-1(or 4)-monophosphatase: MWN52_12495.
* N-Carbamoylputrescine <=> Putrescine. N-Carbamoylputrescine + H2O <=> Putrescine + CO2 + Ammonia (R01152, EC 3.5.1.53). Catalysed by N-carbamoylputrescine amidase: MWN52_09085.
* Putrescine <=> 4-Aminobutyraldehyde. Putrescine + Pyruvate <=> 4-Aminobutyraldehyde + L-Alanine (R08714, EC 2.6.1.113). Catalysed by putrescine---pyruvate transaminase: MWN52_11665.
* L-Noradrenaline <=> 3,4-Dihydroxymandelaldehyde. L-Noradrenaline + H2O + Oxygen <=> 3,4-Dihydroxymandelaldehyde + Ammonia + Hydrogen peroxide (R02532, EC 1.4.3.4). Catalysed by monoamine oxidase: MWN52_03855.
* 3,4-Dihydroxymandelaldehyde <=> L-Adrenaline. L-Adrenaline + H2O + Oxygen <=> 3,4-Dihydroxymandelaldehyde + Methylamine + Hydrogen peroxide (R02919, EC 1.4.3.4). Catalysed by monoamine oxidase: MWN52_03855.
* L-Metanephrine <=> 3-Methoxy-4-hydroxyphenylglycolaldehyde. L-Metanephrine + H2O + Oxygen <=> 3-Methoxy-4-hydroxyphenylglycolaldehyde + Hydrogen peroxide + Methylamine (R04894, EC 1.4.3.4). Catalysed by monoamine oxidase: MWN52_03855.
* 3,4-Dihydroxymandelaldehyde <=> 3,4-Dihydroxyphenylethyleneglycol. 3,4-Dihydroxyphenylethyleneglycol + NAD+ <=> 3,4-Dihydroxymandelaldehyde + NADH + H+ (R04880, EC 1.1.1.1). Catalysed by S-(hydroxymethyl)glutathione dehydrogenase / alcohol dehydrogenase: MWN52_17335; alcohol dehydrogenase, propanol-preferring: adhP.
* L-Normetanephrine <=> 3-Methoxy-4-hydroxyphenylglycolaldehyde. L-Normetanephrine + H2O + Oxygen <=> 3-Methoxy-4-hydroxyphenylglycolaldehyde + Ammonia + Hydrogen peroxide (R04893, EC 1.4.3.4). Catalysed by monoamine oxidase: MWN52_03855.
* Creatinine <=> N-Methylhydantoin. Creatinine + H2O <=> N-Methylhydantoin + Ammonia (R02922, EC 3.5.4.21). Catalysed by cytosine/creatinine deaminase: MWN52_03490.
* L-Glutamate 5-semialdehyde <=> L-Glutamate. L-Glutamate 5-semialdehyde + NAD+ + H2O <=> L-Glutamate + NADH + H+ (R00245, EC 1.2.1.88). Catalysed by RHH-type transcriptional regulator, proline utilization regulon repressor / proline dehydrogenase / delta 1-pyrroline-5-carboxylate dehydrogenase: putA.
* 3'-Phosphoadenylyl sulfate <=> Adenylyl sulfate. 3'-Phosphoadenylyl sulfate + H2O <=> Adenylyl sulfate + Orthophosphate (R00508, EC 3.1.3.7). Catalysed by 3'(2'), 5'-bisphosphate nucleotidase: cysQ (MWN52_06885).
* Lactose <=> alpha-D-Glucose + D-Galactose. Lactose + H2O <=> alpha-D-Glucose + D-Galactose (R01678, EC 3.2.1.23). Catalysed by beta-galactosidase: MWN52_06740.
* Raffinose <=> Sucrose. Raffinose + H2O <=> D-Galactose + Sucrose (R01103, EC 3.2.1.22). Catalysed by alpha-galactosidase: MWN52_04720.
* Melibiose <=> D-Glucose. Melibiose + H2O <=> D-Galactose + D-Glucose (R01101, EC 3.2.1.22). Catalysed by alpha-galactosidase: MWN52_04720.
* D-Gal alpha 1->6D-Gal alpha 1->6D-Glucose <=> D-Galactose. D-Gal alpha 1->6D-Gal alpha 1->6D-Glucose + H2O <=> D-Galactose + Melibiose (R05549, EC 3.2.1.22). Catalysed by alpha-galactosidase: MWN52_04720.
* Raffinose <=> Stachyose. Stachyose + H2O <=> Raffinose + D-Galactose (R03634, EC 3.2.1.22). Catalysed by alpha-galactosidase: MWN52_04720.
* sn-Glycerol 3-phosphate <=> Glycerone phosphate. sn-Glycerol 3-phosphate + NAD+ <=> Glycerone phosphate + NADH + H+ (R00842, EC 1.1.1.94). Catalysed by glycerol-3-phosphate dehydrogenase (NAD(P)+): MWN52_18470.
* sn-Glycerol 3-phosphate <=> Glycerone phosphate. sn-Glycerol 3-phosphate + NADP+ <=> Glycerone phosphate + NADPH + H+ (R00844, EC 1.1.1.94). Catalysed by glycerol-3-phosphate dehydrogenase (NAD(P)+): MWN52_18470.
* sn-Glycerol 3-phosphate <=> Glycerol. ATP + Glycerol <=> ADP + sn-Glycerol 3-phosphate (R00847, EC 2.7.1.30). Catalysed by glycerol kinase: glpK (MWN52_02185).
* sn-Glycerol 3-phosphate <=> Glycerone phosphate. sn-Glycerol 3-phosphate + FAD <=> Glycerone phosphate + FADH2 (R00848, EC 1.1.5.3). Catalysed by glycerol-3-phosphate dehydrogenase: glpD (MWN52_02175).
* 1-Organyl-2-lyso-sn-glycero-3-phosphocholine <=> 1-Radyl-2-acyl-sn-glycero-3-phosphocholine. 1-Radyl-2-acyl-sn-glycero-3-phosphocholine + H2O <=> 1-Organyl-2-lyso-sn-glycero-3-phosphocholine + Carboxylate (R07387, EC 3.1.1.4). Catalysed by phospholipase A1/A2: MWN52_10815.
* 1,2-Diacyl-sn-glycerol <=> Phosphatidate. ATP + 1,2-Diacyl-sn-glycerol <=> ADP + Phosphatidate (R02240, EC 2.7.1.107). Catalysed by diacylglycerol kinase (ATP): MWN52_06925.
* N-Acetyl-D-glucosamine 6-phosphate <=> D-Glucosamine 6-phosphate. N-Acetyl-D-glucosamine 6-phosphate + H2O <=> D-Glucosamine 6-phosphate + Acetate (R02059, EC 3.5.1.25). Catalysed by N-acetylglucosamine-6-phosphate deacetylase: nagA (MWN52_17455).
* 3-(Methylthio)propanoate <=> 1,2-Dihydroxy-5-(methylthio)pent-1-en-3-one. 1,2-Dihydroxy-5-(methylthio)pent-1-en-3-one + Oxygen <=> 3-(Methylthio)propanoate + Formate + CO (R07363, EC 1.13.11.53). Catalysed by 1,2-dihydroxy-3-keto-5-methylthiopentene dioxygenase: MWN52_08895.
* Phytic acid <=> D-myo-Inositol 1,2,4,5,6-pentakisphosphate. Phytic acid + H2O <=> D-myo-Inositol 1,2,4,5,6-pentakisphosphate + Orthophosphate (R03371, EC 3.1.3.8). Catalysed by 3-phytase: MWN52_13055, MWN52_14515.
* Lactosylceramide <=> Globotriaosylceramide. H2O + Globotriaosylceramide <=> D-Galactose + Lactosylceramide (R05961, EC 3.2.1.22). Catalysed by alpha-galactosidase: MWN52_04720.
* Globotriaosylceramide <=> Globoside. H2O + Globoside <=> N-Acetyl-D-galactosamine + Globotriaosylceramide (R05963, EC 3.2.1.52). Catalysed by hexosaminidase: MWN52_01730, MWN52_17490.
* GM3 <=> GM2. GM2 + H2O <=> GM3 + N-Acetyl-D-galactosamine (R06004, EC 3.2.1.52). Catalysed by hexosaminidase: MWN52_01730, MWN52_17490.
* Ethanolamine <=> Acetaldehyde. Ethanolamine <=> Acetaldehyde + Ammonia (R00749, EC 4.3.1.7). Catalysed by ethanolamine ammonia-lyase large subunit: MWN52_01105, MWN52_10600; ethanolamine ammonia-lyase small subunit: eutC (MWN52_01100), eutC (MWN52_10605).
* CDP-diacylglycerol <=> Phosphatidylglycerophosphate. CDP-diacylglycerol + sn-Glycerol 3-phosphate <=> CMP + Phosphatidylglycerophosphate (R01801, EC 2.7.8.5). Catalysed by CDP-diacylglycerol---glycerol-3-phosphate 3-phosphatidyltransferase: pgsA (MWN52_08405).
* Cardiolipin <=> Phosphatidylglycerol. 2 Phosphatidylglycerol <=> Cardiolipin + Glycerol (R07390, EC 2.7.8.-). Catalysed by cardiolipin synthase A/B: cls (MWN52_00090), cls (MWN52_01205), cls (MWN52_04565), MWN52_10810.
* D-Glucose 6-phosphate <=> D-Glucose. ATP + D-Glucose <=> ADP + D-Glucose 6-phosphate (R00299, EC 2.7.1.2). Catalysed by glucokinase: MWN52_01725, glk, MWN52_12070, MWN52_17480.
* D-Glucose 6-phosphate <=> D-Fructose 6-phosphate (R00771, EC 5.3.1.9). Catalysed by glucose-6-phosphate isomerase: pgi.
* Lactosylceramide <=> Glucosylceramide. Lactosylceramide + H2O <=> Glucosylceramide + D-Galactose (R03355, EC 3.2.1.23). Catalysed by beta-galactosidase: MWN52_06740.
* Lactosylceramide sulfate <=> Gangliotriaosylceramide-II3 sulfate. Gangliotriaosylceramide-II3 sulfate + H2O <=> Lactosylceramide sulfate + N-Acetyl-D-galactosamine (R12963, EC 3.2.1.52). Catalysed by hexosaminidase: MWN52_01730, MWN52_17490.
* Glutathione <=> Cys-Gly. Glutathione + H2O <=> Cys-Gly + L-Glutamate (R00494, EC 3.4.19.13). Catalysed by gamma-glutamyltranspeptidase / glutathione hydrolase: ggt (MWN52_13080).
* Cys-Gly <=> Glycine + L-Cysteine. Cys-Gly + H2O <=> L-Cysteine + Glycine (R00899, EC 3.4.11.1). Catalysed by leucyl aminopeptidase: MWN52_03065, MWN52_16015.
* Glutathione <=> (5-L-Glutamyl)-L-amino acid. Glutathione + L-Amino acid <=> Cys-Gly + (5-L-Glutamyl)-L-amino acid (R01262, EC 2.3.2.2). Catalysed by gamma-glutamyltranspeptidase / glutathione hydrolase: ggt.
* Glutathione <=> R-S-Glutathione. RX + Glutathione <=> Halide + R-S-Glutathione (R03522, EC 2.5.1.18). Catalysed by glutathione S-transferase: MWN52_00355, MWN52_00705, MWN52_07555, MWN52_10760, MWN52_10840, MWN52_12015, MWN52_13460, MWN52_14170, MWN52_19295.
* R-S-Glutathione <=> R-S-Cysteinylglycine. R-S-Glutathione + H2O <=> R-S-Cysteinylglycine + L-Glutamate (R03916, EC 2.3.2.2). Catalysed by gamma-glutamyltranspeptidase / glutathione hydrolase: ggt.
* R-S-Cysteinylglycine <=> S-Substituted L-cysteine. R-S-Cysteinylglycine + H2O <=> S-Substituted L-cysteine + Glycine (R04951, EC 3.4.11.1). Catalysed by leucyl aminopeptidase: MWN52_03065, MWN52_16015.
* Glutathione disulfide <=> Glutathione. 2 Glutathione + NADP+ <=> Glutathione disulfide + NADPH + H+ (R00115, EC 1.8.1.7). Catalysed by glutathione reductase (NADPH): gorA (MWN52_07430).
* Glutathione disulfide <=> Glutathione. Hydrogen peroxide + 2 Glutathione <=> Glutathione disulfide + 2 H2O (R00274, EC 1.11.1.9). Catalysed by glutathione peroxidase: MWN52_00560, MWN52_11480.
* Glutathione disulfide <=> Glutathione. 2 Glutathione + ROOH <=> Glutathione disulfide + H2O + ROH (R12578, EC 1.11.1.27). Catalysed by glutaredoxin/glutathione-dependent peroxiredoxin: MWN52_11295.
* L-Fucose <=> L-Fucono-1,5-lactone. L-Fucose + NAD+ <=> L-Fucono-1,5-lactone + NADH + H+ (R08926, EC 1.1.1.122). Catalysed by D-threo-aldose 1-dehydrogenase: MWN52_19265.
* Nitroalkane <=> Nitrite. Ethylnitronate + Oxygen + Reduced FMN <=> Acetaldehyde + Nitrite + FMN + H2O (R00025, EC 1.13.12.16). Catalysed by nitronate monooxygenase: MWN52_07475.
* Peptide <=> L-Proline. Peptide + H2O <=> L-Proline + Peptide (R00135, EC 3.4.11.5). Catalysed by proline iminopeptidase: pip (MWN52_05015), MWN52_09275.
* 4-Hydroxy-2-oxoglutarate <=> Glyoxylate. 4-Hydroxy-2-oxoglutarate <=> Pyruvate + Glyoxylate (R00470, EC 4.1.3.42). Catalysed by 2-dehydro-3-deoxyphosphogluconate aldolase / (4S)-4-hydroxy-2-oxoglutarate aldolase: eda.
* L-Asparagine <=> L-Aspartate. L-Asparagine + H2O <=> L-Aspartate + Ammonia (R00485, EC 3.5.1.1). Catalysed by L-asparaginase: MWN52_05110; L-asparaginase / beta-aspartyl-peptidase: MWN52_06915, MWN52_18125.
* L-Asparagine <=> L-Aspartate. ATP + L-Aspartate + L-Glutamine + H2O <=> AMP + Diphosphate + L-Asparagine + L-Glutamate (R00578, EC 6.3.5.4). Catalysed by asparagine synthase (glutamine-hydrolysing): asnB (MWN52_12175).
* ITP <=> IMP. ITP + H2O <=> IMP + Diphosphate (R00720, EC 3.6.1.66). Catalysed by XTP/dITP diphosphohydrolase: rdgB; nucleoside triphosphate diphosphatase: mazG.
* ITP <=> IDP. ATP + IDP <=> ADP + ITP (R00722, EC 2.7.4.6). Catalysed by nucleoside-diphosphate kinase: ndk.
* Ethanol <=> Acetaldehyde. Ethanol + NADP+ <=> Acetaldehyde + NADPH + H+ (R00746, EC 1.1.1.2). Catalysed by alcohol dehydrogenase (NADP+): MWN52_00790.
* Ethanol <=> Acetaldehyde. Ethanol + NAD+ <=> Acetaldehyde + NADH + H+ (R00754, EC 1.1.1.1). Catalysed by S-(hydroxymethyl)glutathione dehydrogenase / alcohol dehydrogenase: MWN52_17335; alcohol dehydrogenase, propanol-preferring: adhP.
* D-Ribose <=> D-Ribose 5-phosphate. ATP + D-Ribose <=> ADP + D-Ribose 5-phosphate (R01051, EC 2.7.1.15). Catalysed by ribokinase: MWN52_14080, MWN52_15270.
